Novobiocin biosynthesis - Arthrobacter sp. Rue61a
KEGG pathway arr00401
Organism: Arthrobacter sp. Rue61a (Prokaryotes > Bacteria > Actinomycetota > Arthrobacter)
Genes are placed on KEGG's reference pathway by orthology. The organism may not use every step.
Class: Metabolism > Biosynthesis of other secondary metabolites

Reactions:
- L-Tyrosine <=> 3-(4-Hydroxyphenyl)pyruvate. L-Tyrosine + 2-Oxoglutarate <=> 3-(4-Hydroxyphenyl)pyruvate + L-Glutamate (R00734, EC 2.6.1.1, 2.6.1.9). Catalysed by aspartate aminotransferase: aspC1 (ARUE_c14760), aspC4 (ARUE_c31180), ARUE_c40540; histidinol-phosphate aminotransferase: hisC1 (ARUE_c05920), hisC2 (ARUE_c15160), ARUE_c40380.
- Prephenate => 3-(4-Hydroxyphenyl)pyruvate. Prephenate + NAD+ <=> 3-(4-Hydroxyphenyl)pyruvate + CO2 + NADH + H+ (R01728, EC 1.3.1.12). Catalysed by prephenate dehydrogenase: ARUE_c15830.
